AGORA2 Bacteroides fragilis HMW 610: Phenylalanine metabolism
Organism: Bacteroides fragilis HMW 610
18 reactions and 24 genes.

1. 3-deoxy-D-arabino-heptulosonate 7-phosphate synthetase (DDPA), EC 4.1.2.15
   D-Erythrose 4-phosphate + H2O + Phosphoenolpyruvate -> 2-Dehydro-3-deoxy-D-arabino-heptonate 7-phosphate + phosphate  (cytosol)
   Genes: HMPREF1203_RS12260 and HMPREF1203_RS13575 and unknown gene

2. 3-dehydroquinate synthase (DHQS), EC 4.2.3.4
   2-Dehydro-3-deoxy-D-arabino-heptonate 7-phosphate -> 3-Dehydroquinate + phosphate  (cytosol)
   Genes: WP_005810483.1 or HMPREF1203_RS06940

3. 3-dehydroquinate dehydratase, irreversible (DHQTi), EC 4.2.1.10
   3-Dehydroquinate -> 3-Dehydroshikimate + H2O  (cytosol)
   Genes: HMPREF1203_RS02995 or WP_005781735.1

4. shikimate dehydrogenase (SHK3Dr), EC 1.1.1.25
   3-Dehydroshikimate + H+ + NADPH <-> NADP+ + Shikimate  (cytosol)
   Genes: HMPREF1203_RS07770 or WP_005775642.1

5. shikimate kinase (SHKK), EC 2.7.1.71
   ATP + Shikimate -> ADP + H+ + Shikimate 5-phosphate  (cytosol)
   Genes: 1073386.3.4557_1.peg

6. 3-phosphoshikimate 1-carboxyvinyltransferase (PSCVT), EC 2.5.1.19
   Phosphoenolpyruvate + Shikimate 5-phosphate <-> 5-O-(1-Carboxyvinyl)-3-phosphoshikimate + phosphate  (cytosol)
   Genes: 1073386.3.3378.peg

7. chorismate synthase (CHORS), EC 4.2.3.5
   5-O-(1-Carboxyvinyl)-3-phosphoshikimate -> chorismate + phosphate  (cytosol)
   Genes: 1073386.3.2046_9.peg

8. chorismate mutase (CHORM), EC 5.4.99.5
   chorismate -> Prephenate  (cytosol)
   Genes: 1073386.3.2202_10.peg

9. L-arogenate:2-oxoglutarate aminotransferase (LARGNAT), EC 2.6.1.57
   L-Arogenate + Oxaloacetate <-> L-aspartate + Prephenate  (cytosol)
   Genes: 1073386.3.1394_20.peg or 1073386.3.176_21.peg or 1073386.3.2201_16_21.peg or 1073386.3.2201_16_21.peg or 1073386.3.2683_21.peg or 1073386.3.3509_21.peg or 1073386.3.4176_21.peg or 1073386.3.446_21.peg

10. prephenate dehydratase (PPNDH), EC 4.2.1.51
   H+ + Prephenate -> CO2 + H2O + keto-phenylpyruvate  (cytosol)
   Genes: 1073386.3.2200_13.peg

11. indolepyruvate ferredoxin oxidoreductase (phenylpyvurate) (IOR2), EC 1.2.7.8
   CoA + Oxidized ferredoxin + H+ + keto-phenylpyruvate <-> CO2 + Reduced ferredoxin + phenylacetyl-CoA(4-)  (cytosol)

12. phenylacetate-CoA ligase (PACCOALr), EC 6.2.1.30
   ATP + CoA + phenylacetate <-> AMP + phenylacetyl-CoA(4-) + Diphosphate  (cytosol)

13. Phenylalanine Transaminase (PHETA1), EC 2.6.1.1, 2.6.1.42, 2.6.1.5, 2.6.1.57, 2.6.1.58, 2.6.1.9
   2-Oxoglutarate + L-phenylalanine <-> L-glutamate + keto-phenylpyruvate  (cytosol)
   Genes: 1073386.3.1394_20.peg or 1073386.3.176_21.peg or 1073386.3.2201_16_21.peg or 1073386.3.2201_16_21.peg or 1073386.3.2683_21.peg or 1073386.3.3509_21.peg or 1073386.3.4176_21.peg or 1073386.3.446_21.peg

14. Phenylpyruvate decarboxylase (PHPDC)
   H+ + keto-phenylpyruvate -> CO2 + phenylacetaldehyde  (cytosol)
   Genes: WP_005809417.1

15. 2-hydroxy-6-ketonona-2,4-dienedioic acid hydrolase (HKNDDH), EC 3.7.1.-
   H2O + 2-Hydroxy-6-oxonona-2,4-diene-1,9-dioate -> H+ + 2-Oxopent-4-enoate + Succinate  (cytosol)
   Genes: HMPREF1203_RS18975

16. 2-hydroxy-6-ketononotrienedioate hydrolase (HKNTDH), EC 3.7.1.14
   H2O + 2-hydroxy-6-ketononatrienedioate -> Fumarate + H+ + 2-Oxopent-4-enoate  (cytosol)
   Genes: HMPREF1203_RS18975

17. phenylacrylic acid decarboxylase (PADCL)
   trans-4-coumarate + H+ <-> 4-Vinylphenol + CO2  (cytosol)
   Genes: WP_005809417.1

18. L-Phenylalanine ammonia-lyase (PhAL)
   L-phenylalanine <-> trans-Cinnamate + Ammonium  (cytosol)
   Genes: WP_005811324.1 or HMPREF1203_RS04335